Sphingolipid metabolism in Lactiplantibacillus plantarum WCFS1
Subsystem of Lactobacillus plantarum WCFS1 (Tjmoutinho/Lactobacillus), a genome-scale metabolic model of Lactiplantibacillus plantarum WCFS1. It holds 5 reactions and 4 genes.
The model file names no subsystems; reactions are grouped by the subsystem or pathway that their identifiers have in BiGG, VMH, KEGG or MetaCyc, so a group may be only a fragment of its pathway.

- H2O + LacCer ⇌ Galactose + Glucocerebroside in the cytosol. beta-D-Galactosyl-1,4-beta-D-glucosylceramide galactohydrolase (EC 3.2.1.23), encoded by 220668_._9_._peg_._2886.
- H2O + LacCer ⇌ beta D-Galactose + Glucocerebroside in the cytosol. beta-D-Galactosyl-1,4-beta-D-glucosylceramide galactohydrolase (EC 3.2.1.23), encoded by 220668_._9_._peg_._2886.
- H2O + Sphingomyelin ⇌ H+ + Ceramide + Phosphocholine in the cytosol. Sphingomyelin cholinephosphohydrolase (EC 3.1.4.12), encoded by 220668_._9_._peg_._2832.
- Neu5Ac + Cerebroside ⇌ H2O + GM4 in the cytosol. Acylneuraminyl hydrolase (EC 3.2.1.18), encoded by 220668_._9_._peg_._3029.
- CDPcholine + Sphingoid ⇌ CMP + H+ + Sphingosyl-phosphocholine in the cytosol. CDPcholine:sphingosine cholinephosphotransferase (EC 2.7.8.10), encoded by 220668_._9_._peg_._1537.